One subsystem of EMBL GEMs Bacillus thuringiensis YBT 1518, a genome-scale metabolic model of Bacillus thuringiensis YBT 1518: 3 reactions and 3 genes.
The model file names no subsystems; reactions are grouped by the subsystem or pathway that their identifiers have in BiGG, VMH, KEGG or MetaCyc, so a group may be only a fragment of its pathway.

- AMP + Inorganic triphosphate <=> ADP + Diphosphate in the cytosol. Adenylate kinase (Inorganic triphosphate) (EC 2.7.4.3), encoded by WP_001048997.1.
- CMP + H+ + H2O => Ammonium + UMP in the cytosol. CMP deaminase (EC 3.5.4.12), encoded by WP_000439773.1.
- ATP + Ammonium + UTP => ADP + CTP + 2 H+ + Phosphate in the cytosol. CTP synthase  NH3 (EC 6.3.4.2), encoded by WP_000170447.1.

Subsystem: Nucleotide Metabolism